One subsystem of AGORA2 Streptococcus pneumoniae GA58581, a genome-scale metabolic model of Streptococcus pneumoniae GA58581, version 2.01: 123 reactions and 15 genes.

reaction | equation | compartment | EC | gene rule | PMID
14-methyl-hexa-decanoyl-ACP[acyl-carrier-protein] transferase | 14-methyl-hexa-decanoyl-ACP + CoA <-> acyl carrier protein + fa12coa,Anteiso-C17:0 CoA Anteisoheptadecanoyl-CoA | cytosol | 2.3.1.180 | CN59_RS05095 | -
2-methylbutanoyl-CoA[acyl-carrier-protein] transferase | 2-methylbutanoyl-CoA(4-) + acyl carrier protein <-> 2-methylbutanoyl-ACP,2-methylbutyryl-ACP + CoA | cytosol | 2.3.1.180 | CN59_RS05095 | -
12-methyl-tetra-decanoyl-ACP[acyl-carrier-protein] transferase | 12-methyl-tetra-decanoyl-ACP + CoA <-> acyl carrier protein + fa4coa,Anteiso-C15:0 CoA Anteisopentadecanoyl-CoA | cytosol | 2.3.1.180 | CN59_RS05095 | -
2-methylpropionyl-CoA[acyl-carrier-protein] transferase | acyl carrier protein + isobutyryl-CoA(4-) <-> 2-methylpropionyl-ACP,isobutyryl-ACP + CoA | cytosol | 2.3.1.180 | CN59_RS05095 | -
14-methyl-pentadecanoyl-ACP[acyl-carrier-protein] transferase | 14-methyl-pentadecanoyl-ACP + CoA <-> acyl carrier protein + fa6coa,Iso-C16:0 CoA Isohexadecanoyl-CoA | cytosol | 2.3.1.180 | CN59_RS05095 | -
15-methyl-hexa-decanoyl-ACP[acyl-carrier-protein] transferase | 15-methyl-hexa-decanoyl-ACP + CoA <-> acyl carrier protein + fa11coa, Iso-C17:0 CoA Isoheptadecanoyl-CoA | cytosol | 2.3.1.180 | CN59_RS05095 | -
13-methyl-tetra-decanoyl-ACP[acyl-carrier-protein] transferase | 13-methyl-tetra-decanoyl-ACP + CoA <-> acyl carrier protein + fa3coa,Iso-C15:0 CoA Isopentadecanoyl-CoA | cytosol | 2.3.1.180 | CN59_RS05095 | -
12-methyl-tridecanoyl-ACP[acyl-carrier-protein] transferase | 12-methyl-tridecanoyl-ACP + CoA <-> acyl carrier protein + fa1coa,Iso-C14:0 CoA Isotetradecanoyl-CoA | cytosol | 2.3.1.180 | CN59_RS05095 | -
3-methylbutanoyl-CoA[acyl-carrier-protein] transferase | acyl carrier protein + Isovaleryl-CoA <-> 3-methylbutanoyl-ACP,isovaleryl-ACP + CoA | cytosol | 2.3.1.180 | CN59_RS05095 | -
hexadecanoyl-ACP[acyl-carrier-protein] transferase | CoA + Palmitoyl-ACP (n-C16:0ACP) <-> acyl carrier protein + Palmitoyl-CoA (n-C16:0CoA) | cytosol | 2.3.1.180 | CN59_RS05095 | -
stearyl-ACP[acyl-carrier-protein] transferase | CoA + Octadecanoyl-ACP (n-C18:0ACP) <-> acyl carrier protein + Stearoyl-CoA (n-C18:0CoA) | cytosol | 2.3.1.180 | CN59_RS05095 | -
tetradecanoyl-ACP[acyl-carrier-protein] transferase | CoA + Myristoyl-ACP (n-C14:0ACP) <-> acyl carrier protein + Tetradecanoyl-CoA (n-C14:0CoA) | cytosol | 2.3.1.180 | CN59_RS05095 | -
myristoyl-1-acylglycerol-3-phosphate O-acyltransferase | 1-tetradecanoyl-sn-glycerol 3-phosphate + Tetradecanoyl-CoA (n-C14:0CoA) -> CoA + 1,2-ditetradecanoyl-sn-glycerol 3-phosphate | cytosol | 2.3.1.51 | CN59_RS08785 | -
CDP-diacylglycerol synthetase (n-C14:0) | CTP + H+ + 1,2-ditetradecanoyl-sn-glycerol 3-phosphate -> CDP-1,2-ditetradecanoylglycerol + Diphosphate | cytosol | 2.7.7.41 | CN59_RS04425 | -
Phosphatidylglycerol synthase (n-C14:0) | CDP-1,2-ditetradecanoylglycerol + Glycerol 3-phosphate -> CMP + H+ + Phosphatidylglycerophosphate (ditetradecanoyl, n-C14:0) | cytosol | 2.7.8.5 | CN59_RS11410 | -
phosphatidylglycerol phosphate phosphatase (n-C14:0) | H2O + Phosphatidylglycerophosphate (ditetradecanoyl, n-C14:0) -> Phosphatidylglycerol (ditetradecanoyl, n-C14:0) + phosphate | cytosol | 3.1.3.27 | CN59_RS10395 | -
myristoyl-cardiolipin synthase | 2 Phosphatidylglycerol (ditetradecanoyl, n-C14:0) <-> cardiolipin (tetratetradecanoyl, n-C14:0) + Glycerol | cytosol | 2.7.8.- | CN59_RS04120 | -
palmitoyl-cardiolipin synthase | 2 Phosphatidylglycerol (dihexadecanoyl, n-C16:0) <-> cardiolipin (tetrahexadecanoyl, n-C16:0) + Glycerol | cytosol | 2.7.8.- | CN59_RS04120 | -
stearoyl-cardiolipin synthase | 2 Phosphatidylglycerol (dioctadecanoyl, n-C18:0) <-> cardiolipin (tetraoctadecanoyl, n-C18:0) + Glycerol | cytosol | 2.7.8.- | CN59_RS04120 | -
anteisopentadecanoyl-cardiolipin synthase | 2 Phosphatidylglycerol (12-methyl-tetradecanoyl, anteiso-C15) <-> cardiolipin (12-methyl-tetradecanoyl, anteiso-C15) + Glycerol | cytosol | 2.7.8.- | CN59_RS04120 | -
anteisoheptadecanoyl-cardiolipin synthase | 2 Phosphatidylglycerol (14-methyl-hexadecanoyl, anteiso-C17) <-> cardiolipin (14-methyl-hexadecanoyl, anteiso-C17) + Glycerol | cytosol | 2.7.8.- | CN59_RS04120 | -
isotetradecanoyl-cardiolipin synthase | 2 Phosphatidylglycerol (12-methyltridecanoyl, iso-C14) <-> cardiolipin (12-methyl-tridecanoyl, iso-C14) + Glycerol | cytosol | 2.7.8.- | CN59_RS04120 | -
isopentadecanoyl-cardiolipin synthase | 2 Phosphatidylglycerol (13-methyltetradecanoyl, iso-C15) <-> cardiolipin (13-methyl-tetradecanoyl, iso-C15) + Glycerol | cytosol | 2.7.8.- | CN59_RS04120 | -
isohexadecanoyl-cardiolipin synthase | 2 Phosphatidylglycerol (14-methylpentadecanoyl, iso-C16) <-> cardiolipin (14-methyl-pentadecanoyl, iso-C16) + Glycerol | cytosol | 2.7.8.- | CN59_RS04120 | -
isoheptadecanoyl-cardiolipin synthase | 2 Phosphatidylglycerol (15-methyl-hexadecanoyl, iso-C17) <-> cardiolipin (15-methyl-hexadecanoyl, iso-C17) + Glycerol | cytosol | 2.7.8.- | CN59_RS04120 | -
Glycerol dehydrogenase | Glycerol + NAD+ -> glycerone + H+ + NADH | cytosol | 1.1.1.6 | CN59_RS04390 | -
Glycerol Kinase | ATP + Glycerol -> ADP + Glycerol 3-phosphate + H+ | cytosol | 2.7.1.30 | CN59_RS11610 | -
glycerol-3-phosphate acyltransferase (C12:0) | Dodecanoyl-ACP (n-C12:0ACP) + Glycerol 3-phosphate -> 1-acyl-sn-glycerol 3-phosphate(2-) + acyl carrier protein | cytosol | 2.3.1.15 | CN59_RS03375 and CN59_RS13870 | -
1-tetradecanoyl-sn-glycerol 3-phosphate O-acyltransferase (n-C12:0) | 1-acyl-sn-glycerol 3-phosphate(2-) + Dodecanoyl-ACP (n-C12:0ACP) -> acyl carrier protein + 1,2-didodecanoyl-sn-glycerol 3-phosphate | cytosol | 2.3.1.51 | CN59_RS08785 | -
CDP-diacylglycerol synthetase (n-C12:0) | CTP + H+ + 1,2-didodecanoyl-sn-glycerol 3-phosphate -> CDP-1,2-didodecanoylglycerol + Diphosphate | cytosol | 2.7.7.41 | CN59_RS04425 | -
Phosphatidylglycerol synthase (n-C12:0) | CDP-1,2-didodecanoylglycerol + Glycerol 3-phosphate -> CMP + H+ + Phosphatidylglycerophosphate (didodecanoyl, n-C12:0) | cytosol | 2.7.8.5 | CN59_RS11410 | -
phosphatidylglycerol phosphate phosphatase (n-C14:0) | H2O + Phosphatidylglycerophosphate (didodecanoyl, n-C12:0) -> Phosphatidylglycerol (didodecanoyl, n-C12:0) + phosphate | cytosol | 3.1.3.27 | CN59_RS10395 | -
glycerol-3-phosphate acyltransferase (C14:0) | Glycerol 3-phosphate + Myristoyl-ACP (n-C14:0ACP) -> 1-tetradecanoyl-sn-glycerol 3-phosphate + acyl carrier protein | cytosol | 2.3.1.15 | CN59_RS13870 and CN59_RS03375 | -
1-tetradecanoyl-sn-glycerol 3-phosphate O-acyltransferase (n-C14:0) | 1-tetradecanoyl-sn-glycerol 3-phosphate + Myristoyl-ACP (n-C14:0ACP) -> acyl carrier protein + 1,2-ditetradecanoyl-sn-glycerol 3-phosphate | cytosol | 2.3.1.51 | CN59_RS08785 | -
glycerol-3-phosphate acyltransferase (C14:1) | Glycerol 3-phosphate + cis-tetradec-7-enoyl-[acyl-carrier protein] (n-C14:1) -> 1-tetradec-7-enoyl-sn-glycerol 3-phosphate + acyl carrier protein | cytosol | 2.3.1.15 | CN59_RS03375 and CN59_RS13870 | -
1-tetradec-7-enoyl-sn-glycerol 3-phosphate O-acyltransferase (n-C14:1) | 1-tetradec-7-enoyl-sn-glycerol 3-phosphate + cis-tetradec-7-enoyl-[acyl-carrier protein] (n-C14:1) -> acyl carrier protein + 1,2-ditetradec-7-enoyl-sn-glycerol 3-phosphate | cytosol | 2.3.1.51 | CN59_RS08785 | -
CDP-diacylglycerol synthetase (n-C14:1) | CTP + H+ + 1,2-ditetradec-7-enoyl-sn-glycerol 3-phosphate -> CDP-1,2-ditetradec-7-enoylglycerol + Diphosphate | cytosol | 2.7.7.41 | CN59_RS04425 | -
Phosphatidylglycerol synthase (n-C14:1) | CDP-1,2-ditetradec-7-enoylglycerol + Glycerol 3-phosphate -> CMP + H+ + Phosphatidylglycerophosphate (ditetradec-7-enoyl, n-C14:1) | cytosol | 2.7.8.5 | CN59_RS11410 | -
phosphatidylglycerol phosphate phosphatase (n-C14:1) | H2O + Phosphatidylglycerophosphate (ditetradec-7-enoyl, n-C14:1) -> Phosphatidylglycerol (ditetradec-7-enoyl, n-C14:1) + phosphate | cytosol | 3.1.3.27 | CN59_RS10395 | -
glycerol-3-phosphate acyltransferase (C16:0) | Glycerol 3-phosphate + Palmitoyl-ACP (n-C16:0ACP) -> 1-hexadecanoyl-sn-glycerol 3-phosphate + acyl carrier protein | cytosol | 2.3.1.15 | CN59_RS03375 and CN59_RS13870 | -
palmitoyl-1-acylglycerol-3-phosphate O-acyltransferase | 1-hexadecanoyl-sn-glycerol 3-phosphate + Palmitoyl-CoA (n-C16:0CoA) -> CoA + 1,2-dihexadecanoyl-sn-glycerol 3-phosphate | cytosol | 2.3.1.51 | CN59_RS08785 | -
CDP-diacylglycerol synthetase (n-C16:0) | CTP + H+ + 1,2-dihexadecanoyl-sn-glycerol 3-phosphate -> CDP-1,2-dihexadecanoylglycerol + Diphosphate | cytosol | 2.7.7.41 | CN59_RS04425 | -
Phosphatidylglycerol synthase (n-C16:0) | CDP-1,2-dihexadecanoylglycerol + Glycerol 3-phosphate -> CMP + H+ + Phosphatidylglycerophosphate (dihexadecanoyl, n-C16:0) | cytosol | 2.7.8.5 | CN59_RS11410 | -
phosphatidylglycerol phosphate phosphatase (n-C16:0) | H2O + Phosphatidylglycerophosphate (dihexadecanoyl, n-C16:0) -> Phosphatidylglycerol (dihexadecanoyl, n-C16:0) + phosphate | cytosol | 3.1.3.27 | CN59_RS10395 | -
1-hexadecanoyl-sn-glycerol 3-phosphate O-acyltransferase (n-C16:0) | 1-hexadecanoyl-sn-glycerol 3-phosphate + Palmitoyl-ACP (n-C16:0ACP) -> acyl carrier protein + 1,2-dihexadecanoyl-sn-glycerol 3-phosphate | cytosol | 2.3.1.51 | CN59_RS08785 | -
glycerol-3-phosphate acyltransferase (C16:1) | Glycerol 3-phosphate + cis-hexadec-9-enoyl-[acyl-carrier protein] (n-C16:1) -> 1-hexadec-9-enoyl-sn-glycerol 3-phosphate + acyl carrier protein | cytosol | 2.3.1.15 | CN59_RS03375 and CN59_RS13870 | -
1-hexadec-7-enoyl-sn-glycerol 3-phosphate O-acyltransferase (n-C16:1) | 1-hexadec-9-enoyl-sn-glycerol 3-phosphate + cis-hexadec-9-enoyl-[acyl-carrier protein] (n-C16:1) -> acyl carrier protein + 1,2-dihexadec-9-enoyl-sn-glycerol 3-phosphate | cytosol | 2.3.1.51 | CN59_RS08785 | -
CDP-diacylglycerol synthetase (n-C16:1) | CTP + H+ + 1,2-dihexadec-9-enoyl-sn-glycerol 3-phosphate -> CDP-1,2-dihexadec-9-enoylglycerol + Diphosphate | cytosol | 2.7.7.41 | CN59_RS04425 | -
Phosphatidylglycerol synthase (n-C16:1) | CDP-1,2-dihexadec-9-enoylglycerol + Glycerol 3-phosphate -> CMP + H+ + Phosphatidylglycerophosphate (dihexadec-9-enoyl, n-C16:1) | cytosol | 2.7.8.5 | CN59_RS11410 | -
phosphatidylglycerol phosphate phosphatase (n-C16:1) | H2O + Phosphatidylglycerophosphate (dihexadec-9-enoyl, n-C16:1) -> Phosphatidylglycerol (dihexadec-9-enoyl, n-C16:1) + phosphate | cytosol | 3.1.3.27 | CN59_RS10395 | -
glycerol-3-phosphate acyltransferase (C18:0) | Glycerol 3-phosphate + Octadecanoyl-ACP (n-C18:0ACP) -> 1-octadecanoyl-sn-glycerol 3-phosphate + acyl carrier protein | cytosol | 2.3.1.15 | CN59_RS13870 and CN59_RS03375 | -
stearoyl-1-acylglycerol-3-phosphate O-acyltransferase | 1-octadecanoyl-sn-glycerol 3-phosphate + Stearoyl-CoA (n-C18:0CoA) -> CoA + 1,2-dioctadecanoyl-sn-glycerol 3-phosphate | cytosol | 2.3.1.51 | CN59_RS08785 | -
CDP-diacylglycerol synthetase (n-C18:0) | CTP + H+ + 1,2-dioctadecanoyl-sn-glycerol 3-phosphate -> CDP-1,2-dioctadecanoylglycerol + Diphosphate | cytosol | 2.7.7.41 | CN59_RS04425 | -
Phosphatidylglycerol synthase (n-C18:0) | CDP-1,2-dioctadecanoylglycerol + Glycerol 3-phosphate -> CMP + H+ + Phosphatidylglycerophosphate (dioctadecanoyl, n-C18:0) | cytosol | 2.7.8.5 | CN59_RS11410 | -
phosphatidylglycerol phosphate phosphatase (n-C18:0) | H2O + Phosphatidylglycerophosphate (dioctadecanoyl, n-C18:0) -> Phosphatidylglycerol (dioctadecanoyl, n-C18:0) + phosphate | cytosol | 3.1.3.27 | CN59_RS10395 | -
Phosphatidylserine syntase (n-C18:0) | CDP-1,2-dioctadecanoylglycerol + L-serine -> CMP + H+ + phosphatidylserine (dioctadecanoyl, n-C18:0) | cytosol | 2.7.8.8 | - | -
Phosphatidylserine decarboxylase (n-C18:0) | H+ + phosphatidylserine (dioctadecanoyl, n-C18:0) -> CO2 + phosphatidylethanolamine (dioctadecanoyl, n-C18:0) | cytosol | 4.1.1.65 | - | -
Phosphatidate phosphatase (n-C18:0) | H2O + 1,2-dioctadecanoyl-sn-glycerol 3-phosphate -> 1,2-Diacyl-sn-glycerol (dioctadecanoyl, n-C18:0) + phosphate | cytosol | 3.1.3.4 | - | -
diacylglycerol kinase (n-C18:0) | 1,2-Diacyl-sn-glycerol (dioctadecanoyl, n-C18:0) + ATP -> ADP + H+ + 1,2-dioctadecanoyl-sn-glycerol 3-phosphate | cytosol | 2.7.1.107 | CN59_RS06760 | -
1-octadecanoyl-sn-glycerol 3-phosphate O-acyltransferase (n-C18:0) | 1-octadecanoyl-sn-glycerol 3-phosphate + Octadecanoyl-ACP (n-C18:0ACP) -> acyl carrier protein + 1,2-dioctadecanoyl-sn-glycerol 3-phosphate | cytosol | 2.3.1.51 | CN59_RS08785 | -
glycerol-3-phosphate acyltransferase (C18:1) | Glycerol 3-phosphate + cis-octadec-11-enoyl-[acyl-carrier protein] (n-C18:1) -> 1-octadec-11-enoyl-sn-glycerol 3-phosphate + acyl carrier protein | cytosol | 2.3.1.15 | CN59_RS13870 and CN59_RS03375 | -
1-octadec-7-enoyl-sn-glycerol 3-phosphate O-acyltransferase (n-C18:1) | 1-octadec-11-enoyl-sn-glycerol 3-phosphate + cis-octadec-11-enoyl-[acyl-carrier protein] (n-C18:1) -> acyl carrier protein + 1,2-dioctadec-11-enoyl-sn-glycerol 3-phosphate | cytosol | 2.3.1.51 | CN59_RS08785 | -
CDP-diacylglycerol synthetase (n-C18:1) | CTP + H+ + 1,2-dioctadec-11-enoyl-sn-glycerol 3-phosphate -> CDP-1,2-dioctadec-11-enoylglycerol + Diphosphate | cytosol | 2.7.7.41 | CN59_RS04425 | -
Phosphatidylglycerol synthase (n-C18:1) | CDP-1,2-dioctadec-11-enoylglycerol + Glycerol 3-phosphate -> CMP + H+ + Phosphatidylglycerophosphate (dioctadec-11-enoyl, n-C18:1) | cytosol | 2.7.8.5 | CN59_RS11410 | -
phosphatidylglycerol phosphate phosphatase (n-C18:1) | H2O + Phosphatidylglycerophosphate (dioctadec-11-enoyl, n-C18:1) -> Phosphatidylglycerol (dioctadec-11-enoyl, n-C18:1) + phosphate | cytosol | 3.1.3.27 | CN59_RS10395 | -
anteisopentadecanoyl-glycerol-3-phosphate O-acyltransferase | fa4coa,Anteiso-C15:0 CoA Anteisopentadecanoyl-CoA + Glycerol 3-phosphate + H+ -> 1-anteisopentadecanoyl-sn-glycerol 3-phosphate (12-methyl-tetradecanoyl, anteiso-C15) + CoA | cytosol | 2.3.1.15 | CN59_RS03375 and CN59_RS13870 | -
anteisopentadecanoyl-1-acylglycerol-3-phosphate O-acyltransferase | 1-anteisopentadecanoyl-sn-glycerol 3-phosphate (12-methyl-tetradecanoyl, anteiso-C15) + fa4coa,Anteiso-C15:0 CoA Anteisopentadecanoyl-CoA -> CoA + H+ + 1,2-dianteisopentadecanoyl-sn-glycerol 3-phosphate (12-methyl-tetradecanoyl, anteiso-C15) | cytosol | 2.3.1.51 | CN59_RS08785 | -
anteisopentadecanoyl-phosphatidate cytidylyltransferase | CTP + H+ + 1,2-dianteisopentadecanoyl-sn-glycerol 3-phosphate (12-methyl-tetradecanoyl, anteiso-C15) -> CDP-1,2-dianteisopentadecanoylglycerol (12-methyl-tetradecanoyl, anteiso-C15) + Diphosphate | cytosol | 2.7.7.41 | CN59_RS04425 | -
anteisopentadecanoyl-CDPdiacylglycerolsn-glycerol-3-phosphate 3-phosphatidyltransferase | CDP-1,2-dianteisopentadecanoylglycerol (12-methyl-tetradecanoyl, anteiso-C15) + Glycerol 3-phosphate -> CMP + H+ + Phosphatidylglycerophosphate (12-methyl-tetradecanoyl, anteiso-C15) | cytosol | 2.7.8.5 | CN59_RS11410 | -
anteisopentadecanoyl-Phosphatidylglycerophosphate phosphohydrolase | H2O + Phosphatidylglycerophosphate (12-methyl-tetradecanoyl, anteiso-C15) -> Phosphatidylglycerol (12-methyl-tetradecanoyl, anteiso-C15) + phosphate | cytosol | 3.1.3.27 | CN59_RS10395 | -
anteisoheptadecanoyl-glycerol-3-phosphate O-acyltransferase | fa12coa,Anteiso-C17:0 CoA Anteisoheptadecanoyl-CoA + Glycerol 3-phosphate -> 1-anteisoheptadecanoyl-sn-glycerol 3-phosphate (14-methyl-hexadecanoyl, anteiso-C17) + CoA | cytosol | 2.3.1.15 | CN59_RS13870 and CN59_RS03375 | -
anteisoheptadecanoyl-1-acylglycerol-3-phosphate O-acyltransferase | 1-anteisoheptadecanoyl-sn-glycerol 3-phosphate (14-methyl-hexadecanoyl, anteiso-C17) + fa12coa,Anteiso-C17:0 CoA Anteisoheptadecanoyl-CoA -> CoA + 1,2-dianteisoheptadecanoyl-sn-glycerol 3-phosphate (14-methyl-hexadecanoyl, anteiso-C17) | cytosol | 2.3.1.51 | CN59_RS08785 | -
anteisoheptadecanoyl-phosphatidate cytidylyltransferase | CTP + H+ + 1,2-dianteisoheptadecanoyl-sn-glycerol 3-phosphate (14-methyl-hexadecanoyl, anteiso-C17) -> CDP-1,2-dianteisoheptadecanoylglycerol (14-methyl-hexadecanoyl, anteiso-C17) + Diphosphate | cytosol | 2.7.7.41 | CN59_RS04425 | -
anteisoheptadecanoyl-CDPdiacylglycerolsn-glycerol-3-phosphate 3-phosphatidyltransferase | CDP-1,2-dianteisoheptadecanoylglycerol (14-methyl-hexadecanoyl, anteiso-C17) + Glycerol 3-phosphate -> CMP + H+ + Phosphatidylglycerophosphate (14-methyl-hexadecanoyl, anteiso-C17) | cytosol | 2.7.8.5 | CN59_RS11410 | -
anteisoheptadecanoyl-Phosphatidylglycerophosphate phosphohydrolase | H2O + Phosphatidylglycerophosphate (14-methyl-hexadecanoyl, anteiso-C17) -> Phosphatidylglycerol (14-methyl-hexadecanoyl, anteiso-C17) + phosphate | cytosol | 3.1.3.27 | CN59_RS10395 | -
anteisoheptadecanoyl-CDPdiacylglycerol-serine O-phosphatidyltransferase | CDP-1,2-dianteisoheptadecanoylglycerol (14-methyl-hexadecanoyl, anteiso-C17) + L-serine -> CMP + H+ + Phosphatidylserine (14-methyl-hexadecanoyl, anteiso-C17) | cytosol | 2.7.8.8 | - | -
anteisoheptadecanoyl-phosphatidylserine decarboxylase | H+ + Phosphatidylserine (14-methyl-hexadecanoyl, anteiso-C17) -> CO2 + Phosphatidylethanolamine (14-methyl-hexadecanoyl, anteiso-C17) | cytosol | 4.1.1.65 | - | -
anteisoheptadecanoyl-phosphatidic acid phosphatase | H2O + 1,2-dianteisoheptadecanoyl-sn-glycerol 3-phosphate (14-methyl-hexadecanoyl, anteiso-C17) -> 1,2-Dianteisoheptadecanoyl-sn-glycerol + phosphate | cytosol | 3.1.3.4 | - | -
anteisoheptadecanoyl-UDP-glucosyltransferase (monoglucosyl) | 1,2-Dianteisoheptadecanoyl-sn-glycerol + UDPglucose <-> H+ + Monoglucosyl-1,2 dianteisoheptadecanoylglycerol + UDP | cytosol | - | - | -
anteisoheptadecanoyl-UDP-glucosyltransferase (diglucosyl) | Monoglucosyl-1,2 dianteisoheptadecanoylglycerol + UDPglucose <-> Diglucosyl-1,2 dianteisoheptadecanoylglycerol + H+ + UDP | cytosol | - | - | -
anteisoheptadecanoyl-Diacylglycerol kinase | 1,2-Dianteisoheptadecanoyl-sn-glycerol + ATP -> ADP + H+ + 1,2-dianteisoheptadecanoyl-sn-glycerol 3-phosphate (14-methyl-hexadecanoyl, anteiso-C17) | cytosol | 2.7.1.107 | CN59_RS06760 | -
isotetradecanoyl-glycerol-3-phosphate O-acyltransferase | Glycerol 3-phosphate + H+ + fa1coa,Iso-C14:0 CoA Isotetradecanoyl-CoA -> 1-isotetradecanoyl-sn-glycerol 3-phosphate (12-methyl-tridecanoyl, iso-C14) + CoA | cytosol | 2.3.1.15 | CN59_RS03375 and CN59_RS13870 | -
isotetradecanoyl-1-acylglycerol-3-phosphate O-acyltransferase | 1-isotetradecanoyl-sn-glycerol 3-phosphate (12-methyl-tridecanoyl, iso-C14) + fa1coa,Iso-C14:0 CoA Isotetradecanoyl-CoA -> CoA + H+ + 1,2-diisotetradecanoyl-sn-glycerol 3-phosphate (12-methyl-tridecanoyl, iso-C14) | cytosol | 2.3.1.51 | CN59_RS08785 | -
isotetradecanoyl-phosphatidate cytidylyltransferase | CTP + H+ + 1,2-diisotetradecanoyl-sn-glycerol 3-phosphate (12-methyl-tridecanoyl, iso-C14) -> CDP-1,2-diisotetradecanoylglycerol (12-methyl-tridecanoyl, iso-C14) + Diphosphate | cytosol | 2.7.7.41 | CN59_RS04425 | -
isotetradecanoyl-CDPdiacylglycerolsn-glycerol-3-phosphate 3-phosphatidyltransferase | CDP-1,2-diisotetradecanoylglycerol (12-methyl-tridecanoyl, iso-C14) + Glycerol 3-phosphate -> CMP + H+ + Phosphatidylglycerophosphate (12-methyltridecanoyl, iso-C14) | cytosol | 2.7.8.5 | CN59_RS11410 | -
isotetradecanoyl-Phosphatidylglycerophosphate phosphohydrolase | H2O + Phosphatidylglycerophosphate (12-methyltridecanoyl, iso-C14) -> Phosphatidylglycerol (12-methyltridecanoyl, iso-C14) + phosphate | cytosol | 3.1.3.27 | CN59_RS10395 | -
isopentadecanoyl-glycerol-3-phosphate O-acyltransferase | Glycerol 3-phosphate + H+ + fa3coa,Iso-C15:0 CoA Isopentadecanoyl-CoA -> 1-isopentadecanoyl-sn-glycerol 3-phosphate (13-methyl-tetradecanoyl, iso-C15) + CoA | cytosol | 2.3.1.15 | CN59_RS13870 and CN59_RS03375 | -
isopentadecanoyl-1-acylglycerol-3-phosphate O-acyltransferase | 1-isopentadecanoyl-sn-glycerol 3-phosphate (13-methyl-tetradecanoyl, iso-C15) + fa3coa,Iso-C15:0 CoA Isopentadecanoyl-CoA -> CoA + H+ + 1,2-diisopentadecanoyl-sn-glycerol 3-phosphate (13-methyl-tetradecanoyl, iso-C15) | cytosol | 2.3.1.51 | CN59_RS08785 | -
isopentadecanoyl-phosphatidate cytidylyltransferase | CTP + H+ + 1,2-diisopentadecanoyl-sn-glycerol 3-phosphate (13-methyl-tetradecanoyl, iso-C15) -> CDP-1,2-diisopentadecanoylglycerol (13-methyl-tetradecanoyl, iso-C15) + Diphosphate | cytosol | 2.7.7.41 | CN59_RS04425 | -
isopentadecanoyl-CDPdiacylglycerolsn-glycerol-3-phosphate 3-phosphatidyltransferase | CDP-1,2-diisopentadecanoylglycerol (13-methyl-tetradecanoyl, iso-C15) + Glycerol 3-phosphate -> CMP + H+ + Phosphatidylglycerophosphate (13-methyltetradecanoyl, iso-C15) | cytosol | 2.7.8.5 | CN59_RS11410 | -
isopentadecanoyl-Phosphatidylglycerophosphate phosphohydrolase | H2O + Phosphatidylglycerophosphate (13-methyltetradecanoyl, iso-C15) -> Phosphatidylglycerol (13-methyltetradecanoyl, iso-C15) + phosphate | cytosol | 3.1.3.27 | CN59_RS10395 | -
isohexadecanoyl-glycerol-3-phosphate O-acyltransferase | Glycerol 3-phosphate + H+ + fa6coa,Iso-C16:0 CoA Isohexadecanoyl-CoA -> 1-isohexadecanoyl-sn-glycerol 3-phosphate (14-methyl-pentadecanoyl, iso-C16) + CoA | cytosol | 2.3.1.15 | CN59_RS13870 and CN59_RS03375 | -
isohexadecanoyl-1-acylglycerol-3-phosphate O-acyltransferase | 1-isohexadecanoyl-sn-glycerol 3-phosphate (14-methyl-pentadecanoyl, iso-C16) + fa6coa,Iso-C16:0 CoA Isohexadecanoyl-CoA -> CoA + H+ + 1,2-diisohexadecanoyl-sn-glycerol 3-phosphate (14-methyl-pentadecanoyl, iso-C16) | cytosol | 2.3.1.51 | CN59_RS08785 | -
isohexadecanoyl-phosphatidate cytidylyltransferase | CTP + H+ + 1,2-diisohexadecanoyl-sn-glycerol 3-phosphate (14-methyl-pentadecanoyl, iso-C16) -> CDP-1,2-diisohexadecanoylglycerol (14-methyl-pentadecanoyl, iso-C16) + Diphosphate | cytosol | 2.7.7.41 | CN59_RS04425 | -
isohexadecanoyl-CDPdiacylglycerolsn-glycerol-3-phosphate 3-phosphatidyltransferase | CDP-1,2-diisohexadecanoylglycerol (14-methyl-pentadecanoyl, iso-C16) + Glycerol 3-phosphate -> CMP + H+ + Phosphatidylglycerophosphate (14-methylpentadecanoyl, iso-C16) | cytosol | 2.7.8.5 | CN59_RS11410 | -
isohexadecanoyl-Phosphatidylglycerophosphate phosphohydrolase | H2O + Phosphatidylglycerophosphate (14-methylpentadecanoyl, iso-C16) -> Phosphatidylglycerol (14-methylpentadecanoyl, iso-C16) + phosphate | cytosol | 3.1.3.27 | CN59_RS10395 | -
isoheptadecanoyl-glycerol-3-phosphate O-acyltransferase | Glycerol 3-phosphate + fa11coa, Iso-C17:0 CoA Isoheptadecanoyl-CoA -> 1-isoheptadecanoyl-sn-glycerol 3-phosphate (15-methyl-hexadecanoyl, iso-C17) + CoA | cytosol | 2.3.1.15 | CN59_RS13870 and CN59_RS03375 | -
isoheptadecanoyl-1-acylglycerol-3-phosphate O-acyltransferase | 1-isoheptadecanoyl-sn-glycerol 3-phosphate (15-methyl-hexadecanoyl, iso-C17) + fa11coa, Iso-C17:0 CoA Isoheptadecanoyl-CoA -> CoA + 1,2-diisoheptadecanoyl-sn-glycerol 3-phosphate (15-methyl-hexadecanoyl, iso-C17) | cytosol | 2.3.1.51 | CN59_RS08785 | -
isoheptadecanoyl-phosphatidate cytidylyltransferase | CTP + H+ + 1,2-diisoheptadecanoyl-sn-glycerol 3-phosphate (15-methyl-hexadecanoyl, iso-C17) -> CDP-1,2-diisoheptadecanoylglycerol (15-methyl-hexadecanoyl, iso-C17) + Diphosphate | cytosol | 2.7.7.41 | CN59_RS04425 | -
isoheptadecanoyl-CDPdiacylglycerolsn-glycerol-3-phosphate 3-phosphatidyltransferase | CDP-1,2-diisoheptadecanoylglycerol (15-methyl-hexadecanoyl, iso-C17) + Glycerol 3-phosphate -> CMP + H+ + Phosphatidylglycerophosphate (15-methyl-hexadecanoyl, iso-C17) | cytosol | 2.7.8.5 | CN59_RS11410 | -
isoheptadecanoyl-Phosphatidylglycerophosphate phosphohydrolase | H2O + Phosphatidylglycerophosphate (15-methyl-hexadecanoyl, iso-C17) -> Phosphatidylglycerol (15-methyl-hexadecanoyl, iso-C17) + phosphate | cytosol | 3.1.3.27 | CN59_RS10395 | -
isoheptadecanoyl-CDPdiacylglycerol-serine O-phosphatidyltransferase | CDP-1,2-diisoheptadecanoylglycerol (15-methyl-hexadecanoyl, iso-C17) + L-serine -> CMP + H+ + Phosphatidylserine (15-methyl-hexadecanoyl, iso-C17) | cytosol | 2.7.8.8 | - | -
isoheptadecanoyl-phosphatidylserine decarboxylase | H+ + Phosphatidylserine (15-methyl-hexadecanoyl, iso-C17) -> CO2 + Phosphatidylethanolamine (15-methyl-hexadecanoyl, iso-C17) | cytosol | 4.1.1.65 | - | -
isoheptadecanoyl-phosphatidic acid phosphatase | H2O + 1,2-diisoheptadecanoyl-sn-glycerol 3-phosphate (15-methyl-hexadecanoyl, iso-C17) -> 1,2-Diisoheptadecanoyl-sn-glycerol + phosphate | cytosol | 3.1.3.4 | - | -
isoheptadecanoyl-Diacylglycerol kinase | 1,2-Diisoheptadecanoyl-sn-glycerol + ATP -> ADP + H+ + 1,2-diisoheptadecanoyl-sn-glycerol 3-phosphate (15-methyl-hexadecanoyl, iso-C17) | cytosol | 2.7.1.107 | CN59_RS06760 | -
glycerol-3-phosphate cytidylyltransferase | CTP + Glycerol 3-phosphate + H+ -> CDPglycerol + Diphosphate | cytosol | 2.7.7.39 | - | -
Glycerol-3-Phosphate Dehydrogenase (NAD) | Glycerol 3-phosphate + NAD+ <-> Dihydroxyacetone phosphate + H+ + NADH | cytosol | 1.1.1.94 | CN59_RS12060 | -
glycerol-3-phosphate dehydrogenase (NADP) | Glycerol 3-phosphate + NADP+ -> Dihydroxyacetone phosphate + H+ + NADPH | cytosol | 1.1.1.94 | CN59_RS12060 | -
glycerol 3 phosphate oxidase | Glycerol 3-phosphate + O2 -> Dihydroxyacetone phosphate + Hydrogen peroxide | cytosol | 1.1.3.21 | CN59_RS11615 | -
apolipoprotein N acyl transferase | Acetyl-CoA + H2O + 2,3,4,5-Tetrahydrodipicolinate <-> N Acetyl L 2 amino 6 oxopimelate + CoA | cytosol | 2.3.1.- | 1105118.3.24.peg | -
diacylglycerol kinase (n-C12:0) | 1,2-Diacyl-sn-glycerol (didodecanoyl, n-C12:0) + ATP -> ADP + H+ + 1,2-didodecanoyl-sn-glycerol 3-phosphate | cytosol | 2.7.1.107 | CN59_RS06760 | -
diacylglycerol kinase (n-C14:0) | 1,2-Diacyl-sn-glycerol (ditetradecanoyl, n-C14:0) + ATP -> ADP + H+ + 1,2-ditetradecanoyl-sn-glycerol 3-phosphate | cytosol | 2.7.1.107 | CN59_RS06760 | -
diacylglycerol kinase (n-C14:1) | 1,2-Diacyl-sn-glycerol (ditetradec-7-enoyl, n-C14:1) + ATP -> ADP + H+ + 1,2-ditetradec-7-enoyl-sn-glycerol 3-phosphate | cytosol | 2.7.1.107 | CN59_RS06760 | -
diacylglycerol kinase (n-C16:0) | 1,2-Diacyl-sn-glycerol (dihexadecanoyl, n-C16:0) + ATP -> ADP + H+ + 1,2-dihexadecanoyl-sn-glycerol 3-phosphate | cytosol | 2.7.1.107 | CN59_RS06760 | -
diacylglycerol kinase (n-C16:1) | 1,2-Diacyl-sn-glycerol (dihexadec-9-enoyl, n-C16:1) + ATP -> ADP + H+ + 1,2-dihexadec-9-enoyl-sn-glycerol 3-phosphate | cytosol | 2.7.1.107 | CN59_RS06760 | -
diacylglycerol kinase (n-C18:1) | 1,2-Diacyl-sn-glycerol (dioctadec-11-enoyl, n-C18:1) + ATP -> ADP + H+ + 1,2-dioctadec-11-enoyl-sn-glycerol 3-phosphate | cytosol | 2.7.1.107 | CN59_RS06760 | -
Glycerophosphodiester Phosphodiesterase (Glycerophosphocholine) | sn-Glycero-3-phosphocholine + H2O -> Choline + Glycerol 3-phosphate + H+ | cytosol | 3.1.4.2, 3.1.4.46 | CN59_RS06640 | -
Glycerophosphodiester phosphodiesterase (Glycerophosphoethanolamine) | sn-Glycero-3-phosphoethanolamine + H2O -> Ethanolamine + Glycerol 3-phosphate + H+ | cytosol | 3.1.4.46 | CN59_RS06640 | -
Glycerophosphodiester phosphodiesterase (Glycerophosphoglycerol) | Glycerophosphoglycerol + H2O -> Glycerol 3-phosphate + Glycerol + H+ | cytosol | 3.1.4.46 | CN59_RS06640 | -
anteisopentadecanoyl-Diacylglycerol kinase | 1,2-Dianteisopentadecanoyl-sn-glycerol + ATP -> ADP + H+ + 1,2-dianteisopentadecanoyl-sn-glycerol 3-phosphate (12-methyl-tetradecanoyl, anteiso-C15) | cytosol | 2.7.1.107 | CN59_RS06760 | -
isohexadecanoyl-Diacylglycerol kinase | 1,2-Diisohexadecanoyl-sn-glycerol + ATP -> ADP + H+ + 1,2-diisohexadecanoyl-sn-glycerol 3-phosphate (14-methyl-pentadecanoyl, iso-C16) | cytosol | 2.7.1.107 | CN59_RS06760 | -
isopentadecanoyl-Diacylglycerol kinase | 1,2-Diisopentadecanoyl-sn-glycerol + ATP -> ADP + H+ + 1,2-diisopentadecanoyl-sn-glycerol 3-phosphate (13-methyl-tetradecanoyl, iso-C15) | cytosol | 2.7.1.107 | CN59_RS06760 | -
isotetradecanoyl-Diacylglycerol kinase | 1,2-Diisotetradecanoyl-sn-glycerol + ATP -> ADP + H+ + 1,2-diisotetradecanoyl-sn-glycerol 3-phosphate (12-methyl-tridecanoyl, iso-C14) | cytosol | 2.7.1.107 | CN59_RS06760 | -

Genes: CN59_RS05095, CN59_RS08785, 1105118.3.24.peg, CN59_RS04120, CN59_RS06760, CN59_RS04425, CN59_RS03375, CN59_RS13870, CN59_RS12060, CN59_RS11615, CN59_RS04390, CN59_RS11610, CN59_RS06640, CN59_RS10395, CN59_RS11410

Subsystem: Glycerophospholipid metabolism